EMBL GEMs Paraprevotella xylaniphila YIT 11841: Transport, Inner Membrane
Organism: Paraprevotella xylaniphila YIT 11841
88 reactions and 28 genes.
The model file names no subsystems; reactions are grouped by the subsystem or pathway that their identifiers have in BiGG, VMH, KEGG or MetaCyc, so a group may be only a fragment of its pathway.

- 1,2-Diacyl-sn-glycerol (dioctadec-11-enoyl, n-C18:1) [periplasm] => 1,2-Diacyl-sn-glycerol (dioctadec-11-enoyl, n-C18:1) [cytosol]. 1,2 diacylglycerol transport via flipping (periplasm to cytoplasm, n-C18:1), no gene assigned.
- 2-Acyl-sn-glycero-3-phosphoethanolamine (n-C12:0) [periplasm] => 2-Acyl-sn-glycero-3-phosphoethanolamine (n-C12:0) [cytosol]. 2-Acyl-sn-glycero-3-phosphoethanolamine (n-C12:0) transporter via facilitated diffusion (periplasm), no gene assigned.
- 2-Acyl-sn-glycero-3-phosphoethanolamine (n-C14:0) [periplasm] => 2-Acyl-sn-glycero-3-phosphoethanolamine (n-C14:0) [cytosol]. 2-Acyl-sn-glycero-3-phosphoethanolamine (n-C14:0) transporter via facilitated diffusion (periplasm), no gene assigned.
- 2-Acyl-sn-glycero-3-phosphoethanolamine (n-C14:1) [periplasm] => 2-Acyl-sn-glycero-3-phosphoethanolamine (n-C14:1) [cytosol]. 2-Acyl-sn-glycero-3-phosphoethanolamine (n-C14:1) transporter via facilitated diffusion (periplasm), no gene assigned.
- 2-Acyl-sn-glycero-3-phosphoethanolamine (n-C18:0) [periplasm] => 2-Acyl-sn-glycero-3-phosphoethanolamine (n-C18:0) [cytosol]. 2-Acyl-sn-glycero-3-phosphoethanolamine (n-C18:0) transporter via facilitated diffusion (periplasm), no gene assigned.
- 2-Acyl-sn-glycero-3-phosphoethanolamine (n-C18:1) [periplasm] => 2-Acyl-sn-glycero-3-phosphoethanolamine (n-C18:1) [cytosol]. 2-Acyl-sn-glycero-3-phosphoethanolamine (n-C18:1) transporter via facilitated diffusion (periplasm), no gene assigned.
- 2-Acyl-sn-glycero-3-phosphoglycerol (n-C12:0) [periplasm] => 2-Acyl-sn-glycero-3-phosphoglycerol (n-C12:0) [cytosol]. 2-Acyl-sn-glycero-3-phosphoglycerol (n-C12:0) transporter via facilitated diffusion (periplasm), no gene assigned.
- 2-Acyl-sn-glycero-3-phosphoglycerol (n-C14:0) [periplasm] => 2-Acyl-sn-glycero-3-phosphoglycerol (n-C14:0) [cytosol]. 2-Acyl-sn-glycero-3-phosphoglycerol (n-C14:0) transporter via facilitated diffusion (periplasm), no gene assigned.
- 2-Acyl-sn-glycero-3-phosphoglycerol (n-C14:1) [periplasm] => 2-Acyl-sn-glycero-3-phosphoglycerol (n-C14:1) [cytosol]. 2-Acyl-sn-glycero-3-phosphoglycerol (n-C14:1) transporter via facilitated diffusion (periplasm), no gene assigned.
- 2-Acyl-sn-glycero-3-phosphoglycerol (n-C16:0) [periplasm] => 2-Acyl-sn-glycero-3-phosphoglycerol (n-C16:0) [cytosol]. 2-Acyl-sn-glycero-3-phosphoglycerol (n-C16:0) transporter via facilitated diffusion (periplasm), no gene assigned.
- 2-Acyl-sn-glycero-3-phosphoglycerol (n-C16:1) [periplasm] => 2-Acyl-sn-glycero-3-phosphoglycerol (n-C16:1) [cytosol]. 2-Acyl-sn-glycero-3-phosphoglycerol (n-C16:1) transporter via facilitated diffusion (periplasm), no gene assigned.
- 2-Acyl-sn-glycero-3-phosphoglycerol (n-C18:0) [periplasm] => 2-Acyl-sn-glycero-3-phosphoglycerol (n-C18:0) [cytosol]. 2-Acyl-sn-glycero-3-phosphoglycerol (n-C18:0) transporter via facilitated diffusion (periplasm), no gene assigned.
- 2-Acyl-sn-glycero-3-phosphoglycerol (n-C18:1) [periplasm] => 2-Acyl-sn-glycero-3-phosphoglycerol (n-C18:1) [cytosol]. 2-Acyl-sn-glycero-3-phosphoglycerol (n-C18:1) transporter via facilitated diffusion (periplasm), no gene assigned.
- Adenine [periplasm] + H+ [periplasm] <=> Adenine [cytosol] + H+ [cytosol]. Adenine transport via proton symport (reversible) (periplasm), encoded by E0E47_RS03445.
- Adenosine [periplasm] + H+ [periplasm] <=> Adenosine [cytosol] + H+ [cytosol]. Adenosine transport in via proton symport (periplasm), encoded by E0E47_RS06245.
- L-Arabinose [cytosol] + H+ [periplasm] => H+ [cytosol] + L-Arabinose [periplasm]. L-arabinose transport via proton antiport (periplasm), encoded by WP_008626900.1.
- L-Asparagine [periplasm] + H+ [periplasm] <=> L-Asparagine [cytosol] + H+ [cytosol]. L-asparagine reversible transport via proton symport (periplasm), no gene assigned.
- Arsenite [cytosol] + Sodium [periplasm] => Sodium [cytosol] + Arsenite [periplasm]. Arsenite transporter via sodium antiport (periplasm), no gene assigned.
- H+ [periplasm] + Arsenate [periplasm] <=> Arsenate [cytosol] + H+ [cytosol]. Arsenate reversible transport via symport (periplasm), encoded by WP_008626613.1.
- Cadmium [cytosol] + H+ [periplasm] + Potassium [periplasm] => H+ [cytosol] + Potassium [cytosol] + Cadmium [periplasm]. Cadmium (Cd+2) transport out via proton antiport (periplasm), encoded by WP_008626243.1 and WP_008626244.1 and WP_008626245.1 and WP_008626691.1.
- CO2 [periplasm] <=> CO2 [cytosol]. CO2 transporter via diffusion (periplasm), spontaneous (no gene).
- Co2+ [cytosol] + H+ [periplasm] + Potassium [periplasm] => H+ [cytosol] + Potassium [cytosol] + Co2+ [periplasm]. Cobalt transport out via proton antiporter (periplasm), encoded by WP_008626243.1 and WP_008626244.1 and WP_008626245.1 and WP_008626691.1.
- Cytidine [periplasm] + H+ [periplasm] <=> Cytidine [cytosol] + H+ [cytosol]. Cytidine transport in via proton symport (periplasm), encoded by E0E47_RS06245.
- Deoxyadenosine [periplasm] + H+ [periplasm] => Deoxyadenosine [cytosol] + H+ [cytosol]. Deoxyadenosine transport in via proton symport (periplasm), encoded by E0E47_RS06245.
- D-Alanine [periplasm] + H+ [periplasm] => D-Alanine [cytosol] + H+ [cytosol]. D-alanine transport in via proton symport (periplasm), no gene assigned.
- Deoxycytidine [periplasm] + H+ [periplasm] => Deoxycytidine [cytosol] + H+ [cytosol]. Deoxycytidine transport in via proton symport (periplasm), encoded by E0E47_RS06245.
- Deoxyguanosine [periplasm] + H+ [periplasm] => Deoxyguanosine [cytosol] + H+ [cytosol]. Deoxyguanosine transport in via proton symport (periplasm), encoded by E0E47_RS06245.
- Deoxyinosine [periplasm] + H+ [periplasm] => Deoxyinosine [cytosol] + H+ [cytosol]. Deoxyinosine transport in via proton symport (periplasm), encoded by E0E47_RS06245.
- Deoxyuridine [periplasm] + H+ [periplasm] => Deoxyuridine [cytosol] + H+ [cytosol]. Deoxyuridine transport in via proton symport (periplasm), encoded by E0E47_RS06245.
- Ethanol [periplasm] <=> Ethanol [cytosol]. Ethanol reversible transport via diffusion (periplasm), spontaneous (no gene).
- GTP [cytosol] + H2O [cytosol] + Fe3+ [periplasm] => Fe3+ [cytosol] + GDP [cytosol] + H+ [cytosol] + Phosphate [cytosol]. Iron (III) transport via ABC system (GTP) (periplasm), encoded by ychF.
- ATP [cytosol] + Enterochelin [cytosol] + H2O [cytosol] => ADP [cytosol] + H+ [cytosol] + Phosphate [cytosol] + Enterochelin [periplasm]. Enterochelin transport2 via ABC system periplasm, encoded by WP_040602603.1.
- L-Fucose [periplasm] + H+ [periplasm] <=> L-Fucose [cytosol] + H+ [cytosol]. L-fucose transport via proton symport (periplasm), encoded by fucP.
- D-Galacturonate [periplasm] + H+ [periplasm] <=> D-Galacturonate [cytosol] + H+ [cytosol]. D-galacturonate transport via proton symport, reversible (periplasm), encoded by WP_008628465.1.
- D-Glucuronate [periplasm] + H+ [periplasm] <=> D-Glucuronate [cytosol] + H+ [cytosol]. D-glucuronate transport via proton symport, reversible (periplasm), encoded by WP_008628465.1.
- Glycerol [cytosol] <=> Glycerol [periplasm]. Glycerol transport via channel (periplasm), spontaneous (no gene).
- Guanosine [periplasm] + H+ [periplasm] => Guanosine [cytosol] + H+ [cytosol]. Guanosine transport in via proton symport (periplasm), encoded by E0E47_RS06245.
- Guanine [periplasm] + H+ [periplasm] => Guanine [cytosol] + H+ [cytosol]. Guanine transport in via proton symport (periplasm), encoded by E0E47_RS03445.
- H2O [periplasm] <=> H2O [cytosol]. H2O transport via diffusion (periplasm), spontaneous (no gene).
- H+ [periplasm] + Hexanoate (n-C6:0) [periplasm] <=> H+ [cytosol] + Hexanoate (n-C6:0) [cytosol]. Hexanoate transport via proton symport, reversible (periplasm), no gene assigned.
- Hypoxanthine [periplasm] <=> Hypoxanthine [cytosol]. Hypoxanthine transport (periplasm), no gene assigned.
- H+ [cytosol] + Indole [cytosol] => H+ [periplasm] + Indole [periplasm]. Indole transport via proton symport, irreversible (periplasm), encoded by E0E47_RS16455 or E0E47_RS13090 or (WP_008627031.1 and E0E47_RS16455).
- H+ [periplasm] + Inosine [periplasm] <=> H+ [cytosol] + Inosine [cytosol]. Inosine transport in via proton symport (periplasm), encoded by E0E47_RS06245.
- ATP [cytosol] + H2O [cytosol] + KDO(2)-lipid IV(A) [cytosol] => ADP [cytosol] + H+ [cytosol] + Phosphate [cytosol] + KDO(2)-lipid IV(A) [periplasm]. KDO(2)-lipid IV A transport via ABC system (periplasm), encoded by E0E47_RS10880 or WP_087944100.1.
- L-alanine-L-glutamate [periplasm] + H+ [periplasm] => L-alanine-L-glutamate [cytosol] + H+ [cytosol]. L-alanyl-L-glutamate transport in via proton symport (periplasm), encoded by WP_008625681.1.
- Lactose [cytosol] + H+ [periplasm] => H+ [cytosol] + Lactose [periplasm]. Lactose transport via proton aniport (periplasm), encoded by WP_008626900.1.
- Methanol [periplasm] <=> Methanol [cytosol]. Methanol reversible transport via diffusion (periplasm), spontaneous (no gene).
- Nickel [cytosol] + H+ [periplasm] + Potassium [periplasm] => H+ [cytosol] + Potassium [cytosol] + Nickel [periplasm]. Nickel transport out via antiport (periplasm), encoded by WP_008626243.1 and WP_008626244.1 and WP_008626245.1 and WP_008626691.1.
- H+ [periplasm] + Nitrate [periplasm] => H+ [cytosol] + Nitrate [cytosol]. Nitrate transport in via proton symport (periplasm), encoded by WP_008625046.1.
- ATP [cytosol] + H2O [cytosol] + Phosphatidylethanolamine (didodecanoyl, n-C12:0) [cytosol] => ADP [cytosol] + H+ [cytosol] + Phosphate [cytosol] + Phosphatidylethanolamine (didodecanoyl, n-C12:0) [periplasm]. Phosphatidylethanolamine transport via ABC system (n-C12:0, periplasm), encoded by E0E47_RS10880 or WP_087944055.1 or WP_087944100.1.
- ATP [cytosol] + H2O [cytosol] + Phosphatidylethanolamine (ditetradecanoyl, n-C14:0) [cytosol] => ADP [cytosol] + H+ [cytosol] + Phosphate [cytosol] + Phosphatidylethanolamine (ditetradecanoyl, n-C14:0) [periplasm]. Phosphatidylethanolamine transport via ABC system (n-C14:0, periplasm), encoded by E0E47_RS10880 or WP_087944100.1.
- ATP [cytosol] + H2O [cytosol] + Phosphatidylethanolamine (ditetradec-7-enoyl, n-C14:1) [cytosol] => ADP [cytosol] + H+ [cytosol] + Phosphate [cytosol] + Phosphatidylethanolamine (ditetradec-7-enoyl, n-C14:1) [periplasm]. Phosphatidylethanolamine transport via ABC system (n-C14:1, periplasm), encoded by E0E47_RS10880 or WP_087944100.1.
- ATP [cytosol] + H2O [cytosol] + Phosphatidylethanolamine (dihexadecanoyl, n-C16:0) [cytosol] => ADP [cytosol] + H+ [cytosol] + Phosphate [cytosol] + Phosphatidylethanolamine (dihexadecanoyl, n-C16:0) [periplasm]. Phosphatidylethanolamine transport via ABC system (n-C16:0, periplasm), encoded by E0E47_RS10880 or WP_087944055.1 or WP_087944100.1.
- ATP [cytosol] + H2O [cytosol] + Phosphatidylethanolamine (dihexadec-9enoyl, n-C16:1) [cytosol] => ADP [cytosol] + H+ [cytosol] + Phosphate [cytosol] + Phosphatidylethanolamine (dihexadec-9enoyl, n-C16:1) [periplasm]. Phosphatidylethanolamine transport via ABC system (n-C16:1, periplasm), encoded by E0E47_RS10880 or WP_087944055.1 or WP_087944100.1.
- ATP [cytosol] + H2O [cytosol] + Phosphatidylethanolamine (dioctadecanoyl, n-C18:0) [cytosol] => ADP [cytosol] + H+ [cytosol] + Phosphate [cytosol] + Phosphatidylethanolamine (dioctadecanoyl, n-C18:0) [periplasm]. Phosphatidylethanolamine transport via ABC system (n-C18:0, periplasm), encoded by E0E47_RS10880 or WP_087944055.1 or WP_087944100.1.
- ATP [cytosol] + H2O [cytosol] + Phosphatidylethanolamine (dioctadec-11-enoyl, n-C18:1) [cytosol] => ADP [cytosol] + H+ [cytosol] + Phosphate [cytosol] + Phosphatidylethanolamine (dioctadec-11-enoyl, n-C18:1) [periplasm]. Phosphatidylethanolamine transport via ABC system (n-C18:1, periplasm), encoded by E0E47_RS10880 or WP_087944055.1 or WP_087944100.1.
- ATP [cytosol] + H2O [cytosol] + Phosphatidylglycerol (didodecanoyl, n-C12:0) [cytosol] => ADP [cytosol] + H+ [cytosol] + Phosphate [cytosol] + Phosphatidylglycerol (didodecanoyl, n-C12:0) [periplasm]. Phosphatidylglycerol transport via ABC system (n-C12:0, periplasm), encoded by E0E47_RS10880 or WP_087944100.1.
- ATP [cytosol] + H2O [cytosol] + Phosphatidylglycerol (ditetradecanoyl, n-C14:0) [cytosol] => ADP [cytosol] + H+ [cytosol] + Phosphate [cytosol] + Phosphatidylglycerol (ditetradecanoyl, n-C14:0) [periplasm]. Phosphatidylglycerol transport via ABC system (n-C14:0, periplasm), encoded by E0E47_RS10880 or WP_087944100.1.
- ATP [cytosol] + H2O [cytosol] + Phosphatidylglycerol (ditetradec-7-enoyl, n-C14:1) [cytosol] => ADP [cytosol] + H+ [cytosol] + Phosphate [cytosol] + Phosphatidylglycerol (ditetradec-7-enoyl, n-C14:1) [periplasm]. Phosphatidylglycerol transport via ABC system (n-C14:1, periplasm), encoded by E0E47_RS10880 or WP_087944100.1.
- ATP [cytosol] + H2O [cytosol] + Phosphatidylglycerol (dihexadecanoyl, n-C16:0) [cytosol] => ADP [cytosol] + H+ [cytosol] + Phosphate [cytosol] + Phosphatidylglycerol (dihexadecanoyl, n-C16:0) [periplasm]. Phosphatidylglycerol transport via ABC system (n-C16:0, periplasm), encoded by E0E47_RS10880 or WP_087944100.1.
- ATP [cytosol] + H2O [cytosol] + Phosphatidylglycerol (dihexadec-9-enoyl, n-C16:1) [cytosol] => ADP [cytosol] + H+ [cytosol] + Phosphate [cytosol] + Phosphatidylglycerol (dihexadec-9-enoyl, n-C16:1) [periplasm]. Phosphatidylglycerol transport via ABC system (n-C16:1, periplasm), encoded by E0E47_RS10880 or WP_087944100.1.
- ATP [cytosol] + H2O [cytosol] + Phosphatidylglycerol (dioctadecanoyl, n-C18:0) [cytosol] => ADP [cytosol] + H+ [cytosol] + Phosphate [cytosol] + Phosphatidylglycerol (dioctadecanoyl, n-C18:0) [periplasm]. Phosphatidylglycerol transport via ABC system (n-C18:0, periplasm), encoded by E0E47_RS10880 or WP_087944100.1.
- ATP [cytosol] + H2O [cytosol] + Phosphatidylglycerol (dioctadec-11-enoyl, n-C18:1) [cytosol] => ADP [cytosol] + H+ [cytosol] + Phosphate [cytosol] + Phosphatidylglycerol (dioctadec-11-enoyl, n-C18:1) [periplasm]. Phosphatidylglycerol transport via ABC system (n-C18:1, periplasm), encoded by E0E47_RS10880 or WP_087944100.1.
- ATP [cytosol] + H2O [cytosol] + Phosphatidylglycerophosphate (dioctadec-11-enoyl, n-C18:1) [cytosol] => ADP [cytosol] + H+ [cytosol] + Phosphate [cytosol] + Phosphatidylglycerophosphate (dioctadec-11-enoyl, n-C18:1) [periplasm]. Phosphatidylglycerophosphate transport via ABC system (n-C18:1, periplasm), encoded by E0E47_RS10880 or WP_087944055.1 or WP_087944100.1.
- 3 Sodium [periplasm] + Phosphate [periplasm] => 3 Sodium [cytosol] + Phosphate [cytosol]. Phosphate transport in via three Na+ symporter (periplasm), encoded by WP_008627791.1.
- H2O [cytosol] + Diphosphate [cytosol] => 2 Phosphate [cytosol] + H+ [periplasm]. Inorganic diphosphatase (one proton translocation) (periplasm) (EC 3.6.1.1), encoded by WP_008627015.1.
- H+ [periplasm] + Propionate (n-C3:0) [periplasm] => H+ [cytosol] + Propionate (n-C3:0) [cytosol]. H+/Propionate symporter (periplasm), no gene assigned.
- ATP [cytosol] + H2O [cytosol] + L-Prolinylglycine [periplasm] => ADP [cytosol] + H+ [cytosol] + Phosphate [cytosol] + L-Prolinylglycine [cytosol]. L-Prolinylglycine (Pro-Gly) transport via ABC system (periplasm), no gene assigned.
- H+ [periplasm] + Pyruvate [periplasm] <=> H+ [cytosol] + Pyruvate [cytosol]. Pyruvate reversible transport via proton symport (periplasm), no gene assigned.
- 3 H+ [periplasm] + D-tartrate [periplasm] => 3 H+ [cytosol] + D-tartrate [cytosol]. D-tartrate transport via proton symport (3 H) (periplasm), no gene assigned.
- H+ [periplasm] + Thymidine [periplasm] <=> H+ [cytosol] + Thymidine [cytosol]. Thymidine transport in via proton symport (periplasm), encoded by E0E47_RS06245.
- Toluene [periplasm] <=> Toluene [cytosol]. Toluene transport via diffusion, no gene assigned.
- Urea [periplasm] <=> Urea [cytosol]. Urea transport via facilitate diffusion (periplasm), encoded by WP_008628373.1.
- H+ [periplasm] + Uridine [periplasm] <=> H+ [cytosol] + Uridine [cytosol]. Uridine transport in via proton symport (periplasm), encoded by E0E47_RS06245.
- H+ [periplasm] + Xanthine [periplasm] => H+ [cytosol] + Xanthine [cytosol]. Xanthine transport in via proton symport (periplasm), encoded by E0E47_RS03445.
- Xanthine [periplasm] <=> Xanthine [cytosol]. Xanthine reversible transport (periplasm), no gene assigned.
- H+ [periplasm] + Xanthosine [periplasm] <=> H+ [cytosol] + Xanthosine [cytosol]. Xanthosine transport via proton symport (periplasm), encoded by E0E47_RS06245.
- H+ [periplasm] + D-Xylose [periplasm] => H+ [cytosol] + D-Xylose [cytosol]. D-xylose transport in via proton symport (periplasm), encoded by xylE or WP_008626248.1 or WP_040602518.1.
- H+ [periplasm] + L-Xylulose [periplasm] => H+ [cytosol] + L-Xylulose [cytosol]. L-xylulose transport in via proton symport (periplasm), no gene assigned.
- Zinc [cytosol] + H+ [periplasm] + Potassium [periplasm] => H+ [cytosol] + Potassium [cytosol] + Zinc [periplasm]. Zinc transport out via antiport (periplasm), encoded by WP_008626243.1 and WP_008626244.1 and WP_008626245.1 and WP_008626691.1.
- H+ [periplasm] + D Arabinose [periplasm] => H+ [cytosol] + D Arabinose [cytosol]. D-arabinose transport via proton symport (periplasm), no gene assigned.
- H+ [periplasm] + D Arabinose [cytosol] => H+ [cytosol] + D Arabinose [periplasm]. D-arabinose transport via proton antiport (periplasm), encoded by WP_008626900.1 or E0E47_RS03275.
- GTP [cytosol] + H2O [cytosol] + Fe2+ [periplasm] => Fe2+ [cytosol] + GDP [cytosol] + H+ [cytosol] + Phosphate [cytosol]. Iron (II) transport via ABC system (GTP) (periplasm), encoded by ychF.
- Fe2+ [cytosol] + H+ [periplasm] + Potassium [periplasm] => H+ [cytosol] + Potassium [cytosol] + Fe2+ [periplasm]. Iron(II) transport out via antiport (periplasm), encoded by WP_008626243.1 and WP_008626244.1 and WP_008626245.1 and WP_008626691.1.
- ATP [cytosol] + Reduced glutathione [cytosol] + H2O [cytosol] => ADP [cytosol] + H+ [cytosol] + Phosphate [cytosol] + Reduced glutathione [periplasm]. Glutathione export via ABC system (cytoplasm to periplasm), encoded by WP_008626840.1.
- ATP [cytosol] + H2O [cytosol] + Reduced glutathione [periplasm] => ADP [cytosol] + Reduced glutathione [cytosol] + H+ [cytosol] + Phosphate [cytosol]. Reduced glutathione via ABC system (periplasm), no gene assigned.
- H+ [periplasm] + Melibiose [periplasm] => H+ [cytosol] + Melibiose [cytosol]. Melibiose transport in via symport (periplasm), no gene assigned.
- Melibiose [cytosol] + H+ [periplasm] => H+ [cytosol] + Melibiose [periplasm]. Melibiose transport in via antiport (periplasm), encoded by WP_008626900.1.

Genes: E0E47_RS03445, E0E47_RS06245, WP_008626900.1, WP_008626613.1, WP_008626243.1, WP_008626244.1, WP_008626245.1, WP_008626691.1, E0E47_RS03275, ychF, WP_040602603.1, fucP, WP_008628465.1, WP_008626840.1, E0E47_RS16455, E0E47_RS13090, WP_008627031.1, E0E47_RS10880, WP_087944100.1, WP_008625681.1, WP_008625046.1, WP_087944055.1, WP_008627791.1, WP_008627015.1, WP_008628373.1, xylE, WP_008626248.1, WP_040602518.1